Organism: Escherichia coli
Category: Metabolite Pathway / Metabolic

## Summary
Phospholipids are membrane components in E. coli. The major phospholipids of E. coli are phosphatidylethanolamine, phosphatidylglycerol, and cardiolipin. All phospholipids contain sn-glycerol-3-phosphate esterified with fatty acids at the sn-1 and sn-2 positions. The reaction starts from a glycerone phosphate (dihydroxyacetone phosphate) produced in glycolysis. The glycerone phosphate is transformed into an sn-glycerol 3-phosphate (glycerol 3 phosphate) by NADPH-driven glycerol-3-phosphate dehydrogenase. sn-Glycerol 3-phosphate is transformed to a 1-acyl-sn-glycerol 3-phosphate (lysophosphatidic acid). This can be achieved by an sn-glycerol-3-phosphate acyltransferase that interacts either with a long-chain acyl-CoA or with an acyl-[acp]. The 1-acyl-sn-glycerol 3-phosphate is transformed into a 1,2-diacyl-sn-glycerol 3-phosphate (phosphatidic acid) through a 1-acylglycerol-3-phosphate O-acyltransferase. This compound is then converted into a CPD-diacylglycerol through a CTP phosphatidate cytididyltransferase. CPD-diacylglycerol can be transformed either into an L-1-phosphatidylserine or an L-1-phosphatidylglycerol-phosphate through a phosphatidylserine synthase or a phosphatidylglycerophosphate synthase, respectively. The L-1-phosphatidylserine transforms into L-1-phosphatidylethanolamine through a phosphatidylserine decarboxylase. On the other hand, L-1-phosphatidylglycerol-phosphate gets transformed into an L-1-phosphatidyl-glycerol through a phosphatidylglycerophosphatase. These 2 products combine to produce a cardiolipin and an ethanolamine. The L-1 phosphatidyl-glycerol can also interact with cardiolipin synthase resulting in a glycerol and a cardiolipin.

## Reactions and transport
1. Dihydroxyacetone phosphate + Hydrogen Ion + NADPH => NADP + Glycerol 3-phosphate; enzyme: glycerol-3-phosphate dehydrogenase (aerobic) (gpsA); EC 1.1.1.94
2. Acyl carrier protein (acpP) + Glycerol 3-phosphate => Acyl carrier protein (acpP) + LPA(18:1(9Z)/0:0); enzyme: Glycerol-3-phosphate acyltransferase (plsB)
3. LPA(18:1(9Z)/0:0) + Stearoyl-CoA => Coenzyme A + DG(19:1(9Z)/18:1(9Z)/0:0); enzyme: 1-acyl-sn-glycerol-3-phosphate acyltransferase (plsC)
4. Cytidine triphosphate + Hydrogen Ion + DG(19:1(9Z)/18:1(9Z)/0:0) => CDP-DG(19:1(9Z)/18:1(9Z)) + Pyrophosphate; enzyme: Phosphatidate cytidylyltransferase (cdsA)
5. CDP-DG(19:1(9Z)/18:1(9Z)) + Glycerol 3-phosphate => Cytidine monophosphate + Hydrogen Ion + PGP(18:1(9Z)/18:1(9Z)); enzyme: CDP-diacylglycerol--glycerol-3-phosphate 3-phosphatidyltransferase (pgsA)
6. CDP-DG(19:1(9Z)/18:1(9Z)) + L-Serine => Cytidine monophosphate + Hydrogen Ion + PS(19:iso/18:1(9Z)); enzyme: CDP-diacylglycerol--serine O-phosphatidyltransferase (pssA)
7. Acyl carrier protein (acpP) + LPA(18:1(9Z)/0:0) => Acyl carrier protein (acpP) + DG(19:1(9Z)/18:1(9Z)/0:0); enzyme: 1-acyl-sn-glycerol-3-phosphate acyltransferase (plsC)
8. Octadecenoyl-CoA (N-C18:1CoA) + Glycerol 3-phosphate => Coenzyme A + LPA(18:1(9Z)/0:0); enzyme: Glycerol-3-phosphate acyltransferase (plsB)
9. PGP(16:1(9Z)/16:1(9Z)) + Water => PG(16:1(9Z)/16:1(9Z)) + Phosphate; enzyme: phosphatidylglycerophosphatase (pgpB, pgpA)
10. PS(17:0/18:1(11Z)) + Hydrogen Ion => PE(17:0/18:1(11Z)) + Carbon dioxide; enzyme: Phosphatidylserine decarboxylase proenzyme (psd)
11. PE(17:0/18:1(11Z)) + PG(16:1(9Z)/16:1(9Z)) => CL(16:1(9Z)/16:1(9Z)/17:0cycw7c/18:1(9Z)) + Ethanolamine; enzyme: cardiolipin synthase c (clsC)

## Linked pathways
glycolysis and pyruvate dehydrogenase (SMP00807)

## Proteins
1-acyl-sn-glycerol-3-phosphate acyltransferase (plsC, P26647); Glycerol-3-phosphate dehydrogenase [NAD(P)+] (gpsA, P0A6S7); Phosphatidylglycerophosphatase A (pgpA, P18200); CDP-diacylglycerol--serine O-phosphatidyltransferase (pssA, P23830); Acyl carrier protein (acpP, P0A6A8); Glycerol-3-phosphate acyltransferase (plsB, P0A7A7); CDP-diacylglycerol--glycerol-3-phosphate 3-phosphatidyltransferase (pgsA, P0ABF8); cardiolipin synthase c (clsC, P75919); Phosphatidate cytidylyltransferase (cdsA, P0ABG1); Phosphatidylserine decarboxylase proenzyme (psd, P0A8K1); Phosphatidylglycerophosphatase B (pgpB, P0A924)

## Metabolites
CDP-DG(19:1(9Z)/18:1(9Z)); CL(16:1(9Z)/16:1(9Z)/17:0cycw7c/18:1(9Z)); Carbon dioxide; Coenzyme A; Cytidine monophosphate; Cytidine triphosphate; DG(19:1(9Z)/18:1(9Z)/0:0); Dihydroxyacetone phosphate; Ethanolamine; Glycerol 3-phosphate; Hydrogen Ion; L-Serine; LPA(18:1(9Z)/0:0); NADP; NADPH; Octadecenoyl-CoA (N-C18:1CoA); PE(17:0/18:1(11Z)); PG(16:1(9Z)/16:1(9Z)); PGP(16:1(9Z)/16:1(9Z)); PGP(18:1(9Z)/18:1(9Z)); PS(17:0/18:1(11Z)); PS(19:iso/18:1(9Z)); Phosphate; Pyrophosphate; Stearoyl-CoA; Water

## References
PMID 26443744, PMID 8041620, PMID 9278503, PMID 16738553, PMID 10074094, PMID 6251087, PMID 6997313, PMID 1557036, PMID 2995358, PMID 2002065, PMID 9205837, PMID 3042771, PMID 7610040, PMID 3003065, PMID 8195097, PMID 9097040, PMID 2846511, PMID 8940025

Pathway: Phospholipid Biosynthesis CL(16:1(9Z)/16:1(9Z)/17:0cycw7/18:1(9Z)) (SMP0001557, PW001542)